Glycosylphosphatidylinositol (GPI)-anchor biosynthesis in Homo sapiens
Subsystem of blankName (saracardoso/Metabolic_Models), a genome-scale metabolic model of Homo sapiens. It holds 29 reactions and 25 genes.

- PI pool + UDP-N-acetylglucosamine => H+ + N-acetyl-D-glucosaminylphosphatidylinositol + UDP in the cytosol. MAR08379 (EC 2.4.1.198), encoded by (PIGQ and PIGH and PIGC and PIGA) or HERC3 or PYURF or PIGP or PIGY. KEGG R05916; MetaNetX MNXR102820.
- H2O + N-acetyl-D-glucosaminylphosphatidylinositol => 6-(alpha-D-glucosaminyl)-1-phosphatidyl-1D-myo-inositol + acetate in the cytosol. MAR08380 (EC 3.5.1.89), encoded by PIGL. KEGG R05917; MetaNetX MNXR95257.
- 6-(alpha-D-glucosaminyl)-1-phosphatidyl-1D-myo-inositol + palmitoyl-CoA => CoA + glucosaminyl-acylphosphatidylinositol in the cytosol. MAR08381 (EC 2.3.-.-), encoded by PIGW. KEGG R05918; MetaNetX MNXR100415.
- PI pool + UDP-N-acetylglucosamine => H+ + N-acetyl-D-glucosaminylphosphatidylinositol + UDP in the endoplasmic reticulum. MAR07185 (EC 2.4.1.198), encoded by (PIGQ and PIGH and PIGC and PIGA) or HERC3 or PYURF or PIGP or PIGY. KEGG R05916; MetaNetX MNXR109940.
- H2O + N-acetyl-D-glucosaminylphosphatidylinositol => 6-(alpha-D-glucosaminyl)-1-phosphatidyl-1D-myo-inositol + acetate in the endoplasmic reticulum. MAR07186 (EC 3.5.1.89), encoded by PIGL. KEGG R05917; MetaNetX MNXR109941.
- 6-(alpha-D-glucosaminyl)-1-phosphatidyl-1D-myo-inositol + palmitoyl-CoA => CoA + glucosaminyl-acylphosphatidylinositol in the endoplasmic reticulum. MAR07187 (EC 2.3.-.-), encoded by PIGW. KEGG R05918; MetaNetX MNXR109942.
- dolichyl-phosphate-D-mannose + glucosaminyl-acylphosphatidylinositol => dolichyl-phosphate + H+ + mgacpail heparan sulfate in the endoplasmic reticulum. MAR08383 (EC 2.4.1.-), encoded by PIGM and PIGX. KEGG R05919; MetaNetX MNXR100422, MNXR109943.
- dolichyl-phosphate-D-mannose + mgacpail heparan sulfate => dolichyl-phosphate + H+ + m2gacpail heparan sulfate in the endoplasmic reticulum. MAR08384 (EC 2.4.1.-), encoded by PIGV. KEGG R05921; MetaNetX MNXR100490, MNXR109945.
- dolichyl-phosphate-D-mannose + m2gacpail heparan sulfate => dolichyl-phosphate + H+ + m3gacpail heparan sulfate in the endoplasmic reticulum. MAR08385 (EC 2.4.1.-), encoded by PIGB. KEGG R05922; MetaNetX MNXR100499, MNXR109946.
- m3gacpail heparan sulfate + PE-LD pool => 1,2-diacylglycerol-LD-PE pool + em3gacpail heparan sulfate in the endoplasmic reticulum. MAR08393, encoded by PIGF or PIGO or PIGG. KEGG R08107; MetaNetX MNXR100501, MNXR111686.
- em3gacpail heparan sulfate + PE-LD pool => 1,2-diacylglycerol-LD-PE pool + emem2gacpail heparan sulfate in the endoplasmic reticulum. MAR08395, encoded by PIGF or PIGG.
- emem2gacpail heparan sulfate + PE-LD pool => 1,2-diacylglycerol-LD-PE pool + gpi heparan sulfate in the endoplasmic reticulum. MAR08399 (EC 2.7.-.-), encoded by PIGN.
- glycophosphatidylinositol-(GPI)-anchored-protein-precursor + gpi heparan sulfate => gpi_prot heparan sulfate + gpi_sig in the endoplasmic reticulum. MAR08404, encoded by PIGS and PIGU and PIGT and PIGK and GPAA1. MetaNetX MNXR100539.
- gpi_prot heparan sulfate + H2O => dgpi_prot heparan sulfate + H+ + palmitate in the endoplasmic reticulum. MAR08405 (EC 3.1.-.-), encoded by PGAP1. MetaNetX MNXR100419.
- em3gacpail heparan sulfate + PE-LD pool => 1,2-diacylglycerol-LD-PE pool + em2emgacpail heparan sulfate in the endoplasmic reticulum. MAR08397 (EC 2.7.-.-), encoded by PIGN.
- dolichyl-phosphate-D-mannose + em2emgacpail heparan sulfate => dolichyl-phosphate + H+ + mem2emgacpail heparan sulfate in the endoplasmic reticulum. MAR08390 (EC 2.4.1.-), encoded by PIGZ. MetaNetX MNXR100530. Closed in the default model.
- glycophosphatidylinositol-(GPI)-anchored-protein-precursor + mem2emgacpail heparan sulfate => gpi_sig + mem2emgacpail_prot heparan sulfate in the endoplasmic reticulum. MAR08407, encoded by PIGS and PIGU and PIGT and PIGK and GPAA1. MetaNetX MNXR101316.
- em2emgacpail heparan sulfate + PE-LD pool => 1,2-diacylglycerol-LD-PE pool + gpi heparan sulfate in the endoplasmic reticulum. MAR08398, encoded by PIGF or PIGG. MetaNetX MNXR100527.
- em2emgacpail heparan sulfate + glycophosphatidylinositol-(GPI)-anchored-protein-precursor => em2emgacpail_prot heparan sulfate + gpi_sig in the endoplasmic reticulum. MAR08402, encoded by PIGS and PIGU and PIGT and PIGK and GPAA1.
- em2emgacpail_prot heparan sulfate + H2O => dem2emgacpail_prot heparan sulfate + H+ + palmitate in the endoplasmic reticulum. MAR08403 (EC 3.1.-.-), encoded by PGAP1. MetaNetX MNXR100417.
- m3gacpail heparan sulfate + PE-LD pool => 1,2-diacylglycerol-LD-PE pool + m2emgacpail heparan sulfate in the endoplasmic reticulum. MAR08394 (EC 2.7.-.-), encoded by PIGN. MetaNetX MNXR100503.
- dolichyl-phosphate-D-mannose + m2emgacpail heparan sulfate => dolichyl-phosphate + H+ + m3emgacpail heparan sulfate in the endoplasmic reticulum. MAR08389 (EC 2.4.1.-), encoded by PIGZ. MetaNetX MNXR100521.
- m3emgacpail heparan sulfate + PE-LD pool => 1,2-diacylglycerol-LD-PE pool + mem2emgacpail heparan sulfate in the endoplasmic reticulum. MAR08401, encoded by PIGF or PIGO or PIGG. MetaNetX MNXR101318.
- m2emgacpail heparan sulfate + PE-LD pool => 1,2-diacylglycerol-LD-PE pool + em2emgacpail heparan sulfate in the endoplasmic reticulum. MAR08396, encoded by PIGF or PIGO or PIGG. MetaNetX MNXR100518.
- glycophosphatidylinositol-(GPI)-anchored-protein-precursor + m3gacpail heparan sulfate => gpi_sig + m3gacpail_prot heparan sulfate in the endoplasmic reticulum. MAR08406, encoded by PIGS and PIGU and PIGT and PIGK and GPAA1. MetaNetX MNXR101312. Closed in the default model.
- m2gacpail heparan sulfate + PE-LD pool => 1,2-diacylglycerol-LD-PE pool + memgacpail heparan sulfate in the endoplasmic reticulum. MAR08392 (EC 2.7.-.-), encoded by PIGN. KEGG R05920; MetaNetX MNXR100496, MNXR109944.
- dolichyl-phosphate-D-mannose + memgacpail heparan sulfate => dolichyl-phosphate + H+ + m2emgacpail heparan sulfate in the endoplasmic reticulum. MAR08388 (EC 2.4.1.-), encoded by PIGB. MetaNetX MNXR96318.
- mgacpail heparan sulfate + PE-LD pool => 1,2-diacylglycerol-LD-PE pool + emgacpail heparan sulfate in the endoplasmic reticulum. MAR08391 (EC 2.7.-.-), encoded by PIGN. MetaNetX MNXR100486.
- dolichyl-phosphate-D-mannose + emgacpail heparan sulfate => dolichyl-phosphate + H+ + memgacpail heparan sulfate in the endoplasmic reticulum. MAR08387 (EC 2.4.1.-), encoded by PIGV. MetaNetX MNXR100516.

Genes: PIGQ, PIGH, PIGC, PIGA, HERC3, PYURF, PIGP, PIGY, PIGL, PIGW, PIGM, PIGX, PIGV, PIGB, PIGZ, PIGN, PIGF, PIGO, PIGG, PIGS, PIGU, PIGT, PIGK, GPAA1, PGAP1